Biosynthesis of siderophore group nonribosomal peptides in Azotobacter vinelandii CA
Subsystem of Path2Models BMID000000142427, a genome-scale metabolic model of Azotobacter vinelandii CA. It holds 3 reactions and 3 genes.
The model assigns no subsystems; reactions are grouped by the KEGG pathway of their KEGG reaction, so a group may be only a fragment of its pathway. Arrows are two-way because the pipeline did not curate directions.

1. chorismate hydroxymutase, EC 5.4.4.2, 5.4.99.6
   chorismate(2-) <-> isochorismate(2-)  (intracellular)
   Genes: AvCA_21220

2. Isochorismate pyruvate-hydrolase, EC 3.3.2.1
   H2O + isochorismate(2-) <-> 2,3-dihydroxy-2,3-dihydrobenzoate + pyruvate  (intracellular)
   Genes: AvCA_21200

3. 2,3-dihydro-2,3-dihydroxybenzoate:NAD+ oxidoreductase, EC 1.3.1.28
   H(+) + NADH(2-) + 2,3-dihydroxybenzoate <-> 2,3-dihydroxy-2,3-dihydrobenzoate + NAD(+)  (intracellular)
   Genes: AvCA_21180

Genes: AvCA_21220, AvCA_21180, AvCA_21200